ATP-driven transport in an organism or community that the file does not name
Subsystem of SRR9221990.asm1 (Gibbons-Lab/2021_microbiome_course_data), a genome-scale metabolic model of an organism or community that the file does not name. It holds 11 reactions and 13 genes.
The model file names no subsystems; reactions are grouped by the subsystem or pathway that their identifiers have in BiGG, VMH, KEGG or MetaCyc, so a group may be only a fragment of its pathway.

reaction | equation | compartment | EC | gene rule | PMID
L-arginine transport via ABC system | L-Arginine [extracellular space] + ATP [cytosol] + H2O [cytosol] → ADP [cytosol] + L-Arginine [cytosol] + H+ [cytosol] + Phosphate [cytosol] | several | 3.6.3.21 | k141_118_116 or k141_118_117 or k141_126_28 or k141_276_5 or (k141_126_28 and k141_276_5) or (k141_118_115 and k141_118_117 and k141_215_1) | -
L-asparagine transport via ABC system | L-Asparagine [extracellular space] + ATP [cytosol] + H2O [cytosol] → ADP [cytosol] + L-Asparagine [cytosol] + H+ [cytosol] + Phosphate [cytosol] | several | - | k141_118_116 or k141_118_117 or k141_126_28 or k141_276_5 | -
Glycine transport via ABC system | ATP [cytosol] + Glycine [extracellular space] + H2O [cytosol] → ADP [cytosol] + Glycine [cytosol] + H+ [cytosol] + Phosphate [cytosol] | several | - | k141_118_116 or k141_118_117 or k141_126_28 or k141_276_5 | -
L-lysine transport via ABC system | ATP [cytosol] + H2O [cytosol] + L-Lysine [extracellular space] → ADP [cytosol] + H+ [cytosol] + L-Lysine [cytosol] + Phosphate [cytosol] | several | 3.6.3.21 | k141_118_116 or k141_118_117 or k141_126_28 or k141_276_5 | -
NAabc | ATP [cytosol] + H2O [cytosol] + Sodium [extracellular space] → ADP [cytosol] + H+ [cytosol] + Sodium [cytosol] + Phosphate [cytosol] | several | - | k141_177_49 or k141_215_37 | -
PHEabc | ATP [cytosol] + H2O [cytosol] + L-Phenylalanine [extracellular space] → ADP [cytosol] + H+ [cytosol] + L-Phenylalanine [cytosol] + Phosphate [cytosol] | several | - | k141_118_116 or k141_118_117 or k141_126_28 or k141_276_5 | -
Raffinose transport via ABC system (import) | ATP [cytosol] + H2O [cytosol] + Raffinose [extracellular space] → ADP [cytosol] + H+ [cytosol] + Phosphate [cytosol] + Raffinose [cytosol] | several | - | k141_126_32 | -
L-serine transport via ABC system | ATP [cytosol] + H2O [cytosol] + L-Serine [extracellular space] → ADP [cytosol] + H+ [cytosol] + Phosphate [cytosol] + L-Serine [cytosol] | several | - | k141_118_116 or k141_118_117 or k141_126_28 or k141_276_5 | -
L-threonine transport via ABC system | ATP [cytosol] + H2O [cytosol] + L-Threonine [extracellular space] → ADP [cytosol] + H+ [cytosol] + Phosphate [cytosol] + L-Threonine [cytosol] | several | - | k141_118_116 or k141_118_117 or k141_126_28 or k141_276_5 or (k141_19_13 and k141_19_14 and k141_19_15 and k141_19_16) | -
TRPabc | ATP [cytosol] + H2O [cytosol] + L-Tryptophan [extracellular space] → ADP [cytosol] + H+ [cytosol] + Phosphate [cytosol] + L-Tryptophan [cytosol] | several | - | k141_118_116 or k141_118_117 or k141_126_28 or k141_276_5 | -
TYRabc | ATP [cytosol] + H2O [cytosol] + L-Tyrosine [extracellular space] → ADP [cytosol] + H+ [cytosol] + Phosphate [cytosol] + L-Tyrosine [cytosol] | several | - | k141_118_116 or k141_118_117 or k141_126_28 or k141_276_5 | -